AGORA2 Enterococcus faecalis UAA702: Ubiquinone and other terpenoid-quinone biosynthesis
Organism: Enterococcus faecalis UAA702
24 reactions and 9 genes.

1. Chorismate pyruvate lyase, EC 4.1.3.40
   chorismate => 4-hydroxybenzoate + Pyruvate  (cytosol)
   MetaNetX MNXR1161

2. Hydroxybenzoate octaprenyltransferase, EC 2.5.1.39
   4-hydroxybenzoate + all-trans-Octaprenyl diphosphate => 3-Octaprenyl-4-hydroxybenzoate + Diphosphate  (cytosol)
   MetaNetX MNXR55621

3. Octaprenyl-hydroxybenzoate decarboxylase, EC 4.1.1.-
   3-Octaprenyl-4-hydroxybenzoate + H+ => 2-Octaprenylphenol + CO2  (cytosol)
   MetaNetX MNXR3978

4. 2-Octaprenylphenol hydroxylase (anaerobic)
   2-Octaprenylphenol + 2 ATP + 3 H2O + NAD+ => 2-Octaprenyl-6-hydroxyphenol + 2 ADP + 3 H+ + NADH + 2 phosphate  (cytosol)
   MetaNetX MNXR3981

5. 2-octaprenyl-6-hydroxyphenol methylase, EC 2.1.1.222, 2.1.1.64
   2-Octaprenyl-6-hydroxyphenol + S-Adenosyl-L-methionine => 2-Octaprenyl-6-methoxyphenol + S-Adenosyl-L-homocysteine + H+  (cytosol)
   MetaNetX MNXR3953

6. 2-octaprenyl-6-methoxyphenol hydroxylase (anaerobic), EC 1.14.13.-
   2-Octaprenyl-6-methoxyphenol + 2 ATP + 3 H2O + NAD+ => 2-Octaprenyl-6-methoxy-1,4-benzoquinol + 2 ADP + 3 H+ + NADH + 2 phosphate  (cytosol)

7. 2-Octaprenyl-6-methoxy-benzoquinol methylase, EC 2.1.1.201
   2-Octaprenyl-6-methoxy-1,4-benzoquinol + S-Adenosyl-L-methionine => 2-Octaprenyl-3-methyl-6-methoxy- 1,4-benzoquinol + S-Adenosyl-L-homocysteine + H+  (cytosol)
   MetaNetX MNXR69584

8. 2-Octaprenyl-3-methyl-6-methoxy-1,4-benzoquinol hydroxylase (anaerobic), EC 1.14.13.-
   2-Octaprenyl-3-methyl-6-methoxy- 1,4-benzoquinol + 2 ATP + 3 H2O + NAD+ => 2-Octaprenyl-3-methyl-5-hydroxy-6-methoxy-1,4-benzoquinol + 2 ADP + 3 H+ + NADH + 2 phosphate  (cytosol)
   MetaNetX MNXR69587

9. 3-Dimethylubiquinonol 3-methyltransferase, EC 2.1.1.64
   2-Octaprenyl-3-methyl-5-hydroxy-6-methoxy-1,4-benzoquinol + S-Adenosyl-L-methionine => S-Adenosyl-L-homocysteine + H+ + Ubiquinol-8  (cytosol)
   MetaNetX MNXR1632

10. S-adenosylmethione,2-demthylmenaquinone methyltransferase (menaquinone 7)
   S-Adenosyl-L-homocysteine + Menaquinol 7 + NADP+ => 2-Demethylmenaquinone 7 + S-Adenosyl-L-methionine + NADPH  (cytosol)
   MetaNetX MNXR93929

11. 1,4-dihydroxy-2-naphthoate polyprenyltransferase, EC 2.5.1.74
   2-Demethylmenaquinone 7 + CO2 + NADH + Diphosphate => 1,4-Dihydroxy-2-naphthoate + all-trans-Heptaprenyl diphosphate + NAD+  (cytosol)
   MetaNetX MNXR79883

12. 1,4-dihydroxy-2-naphthoate octaprenyltransferase
   1,4-Dihydroxy-2-naphthoate + all-trans-Octaprenyl diphosphate => 2-Demethylmenaquinone 8 + CO2 + H+ + Diphosphate  (cytosol)
   Genes: 1158640.3.2006.peg

13. S-adenosylmethione:2-demthylmenaquinone methyltransferase (menaquinone 8)
   2-Demethylmenaquinone 8 + S-Adenosyl-L-methionine <=> S-Adenosyl-L-homocysteine + H+ + Menaquinone 8  (cytosol)
   MetaNetX MNXR68360

14. 1,4-dihydroxy-2-naphthoate octaprenyltransferase, EC 2.5.1.74
   1,4-Dihydroxy-2-naphthoate + H+ + all-trans-Octaprenyl diphosphate => 2-Demethylmenaquinol 8 + CO2 + Diphosphate  (cytosol)
   MetaNetX MNXR55224

15. S-adenosylmethione:2-demthylmenaquinole methyltransferase (menaquinone 8), EC 2.1.1.163
   2-Demethylmenaquinol 8 + S-Adenosyl-L-methionine => S-Adenosyl-L-homocysteine + H+ + Menaquinol 8  (cytosol)
   MetaNetX MNXR710

16. 2 succinyl 6 hydroxy 2 4 cyclohexadiene 1 carboxylate synthase, EC 4.2.99.20, 2.2.1.9
   2-Oxoglutarate + H+ + Isochorismate <=> 2-Succinyl-6-hydroxy-2,4-cyclohexadiene-1-carboxylate + CO2 + Pyruvate  (cytosol)
   MetaNetX MNXR27537

17. O-succinylbenzoate-CoA synthase, EC 4.2.1.-
   2-Succinyl-6-hydroxy-2,4-cyclohexadiene-1-carboxylate => H2O + o-Succinylbenzoate  (cytosol)
   Genes: 1158640.3.364.peg
   MetaNetX MNXR4945

18. o-succinylbenzoate-CoA ligase, EC 6.2.1.26
   ATP + CoA + o-Succinylbenzoate => AMP + Diphosphate + O-Succinylbenzoyl-CoA  (cytosol)
   Genes: 1158640.3.360.peg
   MetaNetX MNXR4944

19. 1,4-dihydroxy-2-naphthoyl-CoA synthase
   H+ + O-Succinylbenzoyl-CoA => 1,4-Dihydroxy-2-naphthoyl-CoA + H2O  (cytosol)
   Genes: UK1_RS05775

20. 1,4-dihydroxy-2-naphthoyl-CoA hydrolase
   1,4-Dihydroxy-2-naphthoyl-CoA + H2O => CoA + 1,4-Dihydroxy-2-naphthoate + H+  (cytosol)
   Genes: 1158640.3.358.peg

21. naphthoate synthase, EC 4.1.3.36
   O-Succinylbenzoyl-CoA => CoA + 1,4-Dihydroxy-2-naphthoate  (cytosol)
   Genes: 1158640.3.359.peg
   MetaNetX MNXR3857

22. isochorismate synthase, EC 5.4.99.6
   chorismate <=> Isochorismate  (cytosol)
   Genes: 1158640.3.361.peg
   MetaNetX MNXR3070

23. 2-succinyl-5-enolpyruvyl-6-hydroxy-3-cyclohexene-1-carboxylic-acid synthase, EC 2.2.1.9
   2-Oxoglutarate + H+ + Isochorismate => 2-Succinyl-5-enolpyruvyl-6-hydroxy-3-cyclohexene-1-carboxylate + CO2  (cytosol)
   Genes: 1158640.3.362.peg
   MetaNetX MNXR57284

24. 2-succinyl-6-hydroxy-2,4-cyclohexadiene-1-carboxylate synthase, EC 4.2.99.20
   2-Succinyl-5-enolpyruvyl-6-hydroxy-3-cyclohexene-1-carboxylate => 2-Succinyl-6-hydroxy-2,4-cyclohexadiene-1-carboxylate + Pyruvate  (cytosol)
   Genes: 1158640.3.363.peg
   MetaNetX MNXR57288